A KEGG organism pathway
Organism: Opacimonas immobilis (Prokaryotes > Bacteria > other Gammaproteobacteria > Opacimonas)
Derived from the reference map by orthology, which does not show that the pathway is active here.
Only part of this genome's gene assignments is listed here. (part 1 of 5)

Reaction sequence 1
1. Acetyl-[acyl-carrier protein] + Malonyl-[acyl-carrier protein] <=> Acetoacetyl-[acp]. Acetyl-[acyl-carrier protein] + Malonyl-[acyl-carrier protein] <=> Acetoacetyl-[acp] + CO2 + Acyl-carrier protein (R04355, EC 2.3.1.179, 2.3.1.41). Catalysed by 3-oxoacyl-[acyl-carrier-protein] synthase I: fabB (ACM613_11080); 3-oxoacyl-[acyl-carrier-protein] synthase II: fabF (ACM613_08165).
2. Acetoacetyl-[acp] <=> (3R)-3-Hydroxybutanoyl-[acyl-carrier protein]. (3R)-3-Hydroxybutanoyl-[acyl-carrier protein] + NADP+ <=> Acetoacetyl-[acp] + NADPH + H+ (R04533, EC 1.1.1.100). Catalysed by 3-oxoacyl-[acyl-carrier protein] reductase: fabG (ACM613_08155).
3. (3R)-3-Hydroxybutanoyl-[acyl-carrier protein] <=> But-2-enoyl-[acyl-carrier protein]. (3R)-3-Hydroxybutanoyl-[acyl-carrier protein] <=> But-2-enoyl-[acyl-carrier protein] + H2O (R04428, EC 4.2.1.59). Catalysed by 3-hydroxyacyl-[acyl-carrier protein] dehydratase / trans-2-decenoyl-[acyl-carrier protein] isomerase: fabA (ACM613_08895); 3-hydroxyacyl-[acyl-carrier-protein] dehydratase: fabZ (ACM613_11470).
4. But-2-enoyl-[acyl-carrier protein] <=> Butyryl-[acp]. Butyryl-[acp] + NAD+ <=> But-2-enoyl-[acyl-carrier protein] + NADH + H+ (R04429, EC 1.3.1.9). Catalysed by enoyl-[acyl-carrier protein] reductase / trans-2-enoyl-CoA reductase (NAD+): fabV (ACM613_01075).
5. Butyryl-[acp] + Malonyl-[acyl-carrier protein] <=> 3-Oxohexanoyl-[acp]. Butyryl-[acp] + Malonyl-[acyl-carrier protein] <=> 3-Oxohexanoyl-[acp] + CO2 + Acyl-carrier protein (R04952, EC 2.3.1.179, 2.3.1.41). Catalysed by 3-oxoacyl-[acyl-carrier-protein] synthase I: fabB; 3-oxoacyl-[acyl-carrier-protein] synthase II: fabF.
6. 3-Oxohexanoyl-[acp] <=> (3R)-3-Hydroxyhexanoyl-[acyl-carrier protein]. (3R)-3-Hydroxyhexanoyl-[acyl-carrier protein] + NADP+ <=> 3-Oxohexanoyl-[acp] + NADPH + H+ (R04953, EC 1.1.1.100). Catalysed by 3-oxoacyl-[acyl-carrier protein] reductase: fabG.
7. (3R)-3-Hydroxyhexanoyl-[acyl-carrier protein] <=> trans-Hex-2-enoyl-[acp]. (3R)-3-Hydroxyhexanoyl-[acyl-carrier protein] <=> trans-Hex-2-enoyl-[acp] + H2O (R04954, EC 4.2.1.59). Catalysed by 3-hydroxyacyl-[acyl-carrier protein] dehydratase / trans-2-decenoyl-[acyl-carrier protein] isomerase: fabA; 3-hydroxyacyl-[acyl-carrier-protein] dehydratase: fabZ.
8. trans-Hex-2-enoyl-[acp] <=> Hexanoyl-[acp]. Hexanoyl-[acp] + NAD+ <=> trans-Hex-2-enoyl-[acp] + NADH + H+ (R04955, EC 1.3.1.9). Catalysed by enoyl-[acyl-carrier protein] reductase / trans-2-enoyl-CoA reductase (NAD+): fabV.
9. Hexanoyl-[acp] + Malonyl-[acyl-carrier protein] <=> 3-Oxooctanoyl-[acp]. Hexanoyl-[acp] + Malonyl-[acyl-carrier protein] <=> 3-Oxooctanoyl-[acp] + CO2 + Acyl-carrier protein (R04957, EC 2.3.1.179, 2.3.1.41). Catalysed by 3-oxoacyl-[acyl-carrier-protein] synthase I: fabB; 3-oxoacyl-[acyl-carrier-protein] synthase II: fabF.
10. 3-Oxooctanoyl-[acp] <=> (3R)-3-Hydroxyoctanoyl-[acyl-carrier protein]. (3R)-3-Hydroxyoctanoyl-[acyl-carrier protein] + NADP+ <=> 3-Oxooctanoyl-[acp] + NADPH + H+ (R04536, EC 1.1.1.100). Catalysed by 3-oxoacyl-[acyl-carrier protein] reductase: fabG.
11. (3R)-3-Hydroxyoctanoyl-[acyl-carrier protein] <=> trans-Oct-2-enoyl-[acp]. (3R)-3-Hydroxyoctanoyl-[acyl-carrier protein] <=> trans-Oct-2-enoyl-[acp] + H2O (R04537, EC 4.2.1.59). Catalysed by 3-hydroxyacyl-[acyl-carrier protein] dehydratase / trans-2-decenoyl-[acyl-carrier protein] isomerase: fabA; 3-hydroxyacyl-[acyl-carrier-protein] dehydratase: fabZ.
12. trans-Oct-2-enoyl-[acp] <=> Octanoyl-[acp]. Octanoyl-[acp] + NAD+ <=> trans-Oct-2-enoyl-[acp] + NADH + H+ (R04958, EC 1.3.1.9). Catalysed by enoyl-[acyl-carrier protein] reductase / trans-2-enoyl-CoA reductase (NAD+): fabV.
13. Octanoyl-[acp] + Malonyl-[acyl-carrier protein] <=> 3-Oxodecanoyl-[acp]. Octanoyl-[acp] + Malonyl-[acyl-carrier protein] <=> 3-Oxodecanoyl-[acp] + CO2 + Acyl-carrier protein (R04960, EC 2.3.1.179, 2.3.1.41). Catalysed by 3-oxoacyl-[acyl-carrier-protein] synthase I: fabB; 3-oxoacyl-[acyl-carrier-protein] synthase II: fabF.
14. 3-Oxodecanoyl-[acp] <=> (3R)-3-Hydroxydecanoyl-[acyl-carrier protein]. (3R)-3-Hydroxydecanoyl-[acyl-carrier protein] + NADP+ <=> 3-Oxodecanoyl-[acp] + NADPH (R04534, EC 1.1.1.100). Catalysed by 3-oxoacyl-[acyl-carrier protein] reductase: fabG.
15. (3R)-3-Hydroxydecanoyl-[acyl-carrier protein] <=> trans-Dec-2-enoyl-[acp]. (3R)-3-Hydroxydecanoyl-[acyl-carrier protein] <=> trans-Dec-2-enoyl-[acp] + H2O (R04535, EC 4.2.1.59). Catalysed by 3-hydroxyacyl-[acyl-carrier protein] dehydratase / trans-2-decenoyl-[acyl-carrier protein] isomerase: fabA; 3-hydroxyacyl-[acyl-carrier-protein] dehydratase: fabZ.
16. trans-Dec-2-enoyl-[acp] <=> Decanoyl-[acp]. Decanoyl-[acp] + NAD+ <=> trans-Dec-2-enoyl-[acp] + NADH + H+ (R04961, EC 1.3.1.9). Catalysed by enoyl-[acyl-carrier protein] reductase / trans-2-enoyl-CoA reductase (NAD+): fabV.
17. Decanoyl-[acp] + Malonyl-[acyl-carrier protein] <=> 3-Oxododecanoyl-[acp]. Decanoyl-[acp] + Malonyl-[acyl-carrier protein] <=> 3-Oxododecanoyl-[acp] + CO2 + Acyl-carrier protein (R04963, EC 2.3.1.179, 2.3.1.41). Catalysed by 3-oxoacyl-[acyl-carrier-protein] synthase I: fabB; 3-oxoacyl-[acyl-carrier-protein] synthase II: fabF.
18. 3-Oxododecanoyl-[acp] <=> (3R)-3-Hydroxydodecanoyl-[acyl-carrier protein]. (3R)-3-Hydroxydodecanoyl-[acyl-carrier protein] + NADP+ <=> 3-Oxododecanoyl-[acp] + NADPH + H+ (R04964, EC 1.1.1.100). Catalysed by 3-oxoacyl-[acyl-carrier protein] reductase: fabG.
19. (3R)-3-Hydroxydodecanoyl-[acyl-carrier protein] <=> trans-Dodec-2-enoyl-[acp]. (3R)-3-Hydroxydodecanoyl-[acyl-carrier protein] <=> trans-Dodec-2-enoyl-[acp] + H2O (R04965, EC 4.2.1.59). Catalysed by 3-hydroxyacyl-[acyl-carrier protein] dehydratase / trans-2-decenoyl-[acyl-carrier protein] isomerase: fabA; 3-hydroxyacyl-[acyl-carrier-protein] dehydratase: fabZ.
20. trans-Dodec-2-enoyl-[acp] <=> Dodecanoyl-[acyl-carrier protein]. Dodecanoyl-[acyl-carrier protein] + NAD+ <=> trans-Dodec-2-enoyl-[acp] + NADH + H+ (R04724, EC 1.3.1.9). Catalysed by enoyl-[acyl-carrier protein] reductase / trans-2-enoyl-CoA reductase (NAD+): fabV.
21. Dodecanoyl-[acyl-carrier protein] + Malonyl-[acyl-carrier protein] <=> 3-Oxotetradecanoyl-[acp]. Dodecanoyl-[acyl-carrier protein] + Malonyl-[acyl-carrier protein] <=> 3-Oxotetradecanoyl-[acp] + CO2 + Acyl-carrier protein (R04726, EC 2.3.1.179, 2.3.1.41). Catalysed by 3-oxoacyl-[acyl-carrier-protein] synthase I: fabB; 3-oxoacyl-[acyl-carrier-protein] synthase II: fabF.
22. 3-Oxotetradecanoyl-[acp] <=> (3R)-3-Hydroxytetradecanoyl-[acyl-carrier protein]. (3R)-3-Hydroxytetradecanoyl-[acyl-carrier protein] + NADP+ <=> 3-Oxotetradecanoyl-[acp] + NADPH + H+ (R04566, EC 1.1.1.100). Catalysed by 3-oxoacyl-[acyl-carrier protein] reductase: fabG.
23. (3R)-3-Hydroxytetradecanoyl-[acyl-carrier protein] <=> trans-Tetradec-2-enoyl-[acp]. (3R)-3-Hydroxytetradecanoyl-[acyl-carrier protein] <=> trans-Tetradec-2-enoyl-[acp] + H2O (R04568, EC 4.2.1.59). Catalysed by 3-hydroxyacyl-[acyl-carrier protein] dehydratase / trans-2-decenoyl-[acyl-carrier protein] isomerase: fabA; 3-hydroxyacyl-[acyl-carrier-protein] dehydratase: fabZ.
24. trans-Tetradec-2-enoyl-[acp] <=> Tetradecanoyl-[acp]. Tetradecanoyl-[acp] + NAD+ <=> trans-Tetradec-2-enoyl-[acp] + NADH + H+ (R04966, EC 1.3.1.9). Catalysed by enoyl-[acyl-carrier protein] reductase / trans-2-enoyl-CoA reductase (NAD+): fabV.
25. Tetradecanoyl-[acp] + Malonyl-[acyl-carrier protein] <=> 3-Oxohexadecanoyl-[acp]. Tetradecanoyl-[acp] + Malonyl-[acyl-carrier protein] <=> 3-Oxohexadecanoyl-[acp] + CO2 + Acyl-carrier protein (R04968, EC 2.3.1.179, 2.3.1.41). Catalysed by 3-oxoacyl-[acyl-carrier-protein] synthase I: fabB; 3-oxoacyl-[acyl-carrier-protein] synthase II: fabF.
26. 3-Oxohexadecanoyl-[acp] <=> (3R)-3-Hydroxypalmitoyl-[acyl-carrier protein]. (3R)-3-Hydroxypalmitoyl-[acyl-carrier protein] + NADP+ <=> 3-Oxohexadecanoyl-[acp] + NADPH + H+ (R04543, EC 1.1.1.100). Catalysed by 3-oxoacyl-[acyl-carrier protein] reductase: fabG.
27. (3R)-3-Hydroxypalmitoyl-[acyl-carrier protein] <=> trans-Hexadec-2-enoyl-[acp]. (3R)-3-Hydroxypalmitoyl-[acyl-carrier protein] <=> trans-Hexadec-2-enoyl-[acp] + H2O (R04544, EC 4.2.1.59). Catalysed by 3-hydroxyacyl-[acyl-carrier protein] dehydratase / trans-2-decenoyl-[acyl-carrier protein] isomerase: fabA; 3-hydroxyacyl-[acyl-carrier-protein] dehydratase: fabZ.
28. trans-Hexadec-2-enoyl-[acp] <=> Hexadecanoyl-[acp]. Hexadecanoyl-[acp] + NAD+ <=> trans-Hexadec-2-enoyl-[acp] + NADH + H+ (R04969, EC 1.3.1.9). Catalysed by enoyl-[acyl-carrier protein] reductase / trans-2-enoyl-CoA reductase (NAD+): fabV.

Reaction sequence 2 (genes listed for only part of it)
1. Palmitoyl-CoA <=> trans-Hexadec-2-enoyl-CoA. Palmitoyl-CoA + FAD <=> trans-Hexadec-2-enoyl-CoA + FADH2 (R01279, EC 1.3.8.7, 1.3.99.-). Catalysed by acyl-CoA dehydrogenase: ACM613_00120; acyl-CoA dehydrogenase: fadE (ACM613_09120).
2. trans-Hexadec-2-enoyl-CoA <=> (S)-3-Hydroxyhexadecanoyl-CoA. (S)-3-Hydroxyhexadecanoyl-CoA <=> trans-Hexadec-2-enoyl-CoA + H2O (R04738, EC 4.2.1.17). Catalysed by 3-hydroxyacyl-CoA dehydrogenase / enoyl-CoA hydratase / 3-hydroxybutyryl-CoA epimerase: fadJ (ACM613_07295); 3-hydroxyacyl-CoA dehydrogenase / enoyl-CoA hydratase / 3-hydroxybutyryl-CoA epimerase / enoyl-CoA isomerase: fadB (ACM613_04950).
3. (S)-3-Hydroxyhexadecanoyl-CoA <=> 3-Oxopalmitoyl-CoA. (S)-3-Hydroxyhexadecanoyl-CoA + NAD+ <=> 3-Oxopalmitoyl-CoA + NADH + H+ (R04737, EC 1.1.1.35). Catalysed by 3-hydroxyacyl-CoA dehydrogenase / enoyl-CoA hydratase / 3-hydroxybutyryl-CoA epimerase: fadJ; 3-hydroxyacyl-CoA dehydrogenase / enoyl-CoA hydratase / 3-hydroxybutyryl-CoA epimerase / enoyl-CoA isomerase: fadB.
4. 3-Oxopalmitoyl-CoA <=> Tetradecanoyl-CoA + Acetyl-CoA. Tetradecanoyl-CoA + Acetyl-CoA <=> CoA + 3-Oxopalmitoyl-CoA (R03991, EC 2.3.1.16). Catalysed by acetyl-CoA acyltransferase: fadA (ACM613_04945), fadI (ACM613_07290).
5. Tetradecanoyl-CoA <=> trans-Tetradec-2-enoyl-CoA. Tetradecanoyl-CoA + FAD <=> trans-Tetradec-2-enoyl-CoA + FADH2 (R03990, EC 1.3.8.7, 1.3.99.-). Catalysed by acyl-CoA dehydrogenase: ACM613_00120; acyl-CoA dehydrogenase: fadE.
6. trans-Tetradec-2-enoyl-CoA <=> (S)-3-Hydroxytetradecanoyl-CoA. (S)-3-Hydroxytetradecanoyl-CoA <=> trans-Tetradec-2-enoyl-CoA + H2O (R04740, EC 4.2.1.17). Catalysed by 3-hydroxyacyl-CoA dehydrogenase / enoyl-CoA hydratase / 3-hydroxybutyryl-CoA epimerase: fadJ; 3-hydroxyacyl-CoA dehydrogenase / enoyl-CoA hydratase / 3-hydroxybutyryl-CoA epimerase / enoyl-CoA isomerase: fadB.
7. (S)-3-Hydroxytetradecanoyl-CoA <=> 3-Oxotetradecanoyl-CoA. (S)-3-Hydroxytetradecanoyl-CoA + NAD+ <=> 3-Oxotetradecanoyl-CoA + NADH (R04739, EC 1.1.1.35). Catalysed by 3-hydroxyacyl-CoA dehydrogenase / enoyl-CoA hydratase / 3-hydroxybutyryl-CoA epimerase: fadJ; 3-hydroxyacyl-CoA dehydrogenase / enoyl-CoA hydratase / 3-hydroxybutyryl-CoA epimerase / enoyl-CoA isomerase: fadB.
8. 3-Oxotetradecanoyl-CoA <=> Lauroyl-CoA + Acetyl-CoA. Lauroyl-CoA + Acetyl-CoA <=> CoA + 3-Oxotetradecanoyl-CoA (R03858, EC 2.3.1.16). Catalysed by acetyl-CoA acyltransferase: fadA, fadI.
9. Lauroyl-CoA <=> 2-trans-Dodecenoyl-CoA. Lauroyl-CoA + FAD <=> 2-trans-Dodecenoyl-CoA + FADH2 (R03857, EC 1.3.8.7, 1.3.99.-). Catalysed by acyl-CoA dehydrogenase: ACM613_00120; acyl-CoA dehydrogenase: fadE.
10. 2-trans-Dodecenoyl-CoA <=> (S)-3-Hydroxydodecanoyl-CoA. (S)-3-Hydroxydodecanoyl-CoA <=> 2-trans-Dodecenoyl-CoA + H2O (R04170, EC 4.2.1.17). Catalysed by 3-hydroxyacyl-CoA dehydrogenase / enoyl-CoA hydratase / 3-hydroxybutyryl-CoA epimerase: fadJ; 3-hydroxyacyl-CoA dehydrogenase / enoyl-CoA hydratase / 3-hydroxybutyryl-CoA epimerase / enoyl-CoA isomerase: fadB.
11. (S)-3-Hydroxydodecanoyl-CoA <=> 3-Oxododecanoyl-CoA. (S)-3-Hydroxydodecanoyl-CoA + NAD+ <=> 3-Oxododecanoyl-CoA + NADH + H+ (R04741, EC 1.1.1.35). Catalysed by 3-hydroxyacyl-CoA dehydrogenase / enoyl-CoA hydratase / 3-hydroxybutyryl-CoA epimerase: fadJ; 3-hydroxyacyl-CoA dehydrogenase / enoyl-CoA hydratase / 3-hydroxybutyryl-CoA epimerase / enoyl-CoA isomerase: fadB.
12. 3-Oxododecanoyl-CoA <=> Decanoyl-CoA + Acetyl-CoA. Decanoyl-CoA + Acetyl-CoA <=> CoA + 3-Oxododecanoyl-CoA (R04742, EC 2.3.1.16). Catalysed by acetyl-CoA acyltransferase: fadA, fadI.
13. Decanoyl-CoA <=> trans-Dec-2-enoyl-CoA. Decanoyl-CoA + FAD <=> trans-Dec-2-enoyl-CoA + FADH2 (R04754, EC 1.3.8.7, 1.3.99.-). Catalysed by acyl-CoA dehydrogenase: ACM613_00120; acyl-CoA dehydrogenase: fadE.
14. trans-Dec-2-enoyl-CoA <=> (S)-Hydroxydecanoyl-CoA. (S)-Hydroxydecanoyl-CoA <=> trans-Dec-2-enoyl-CoA + H2O (R04744, EC 4.2.1.17). Catalysed by 3-hydroxyacyl-CoA dehydrogenase / enoyl-CoA hydratase / 3-hydroxybutyryl-CoA epimerase: fadJ; 3-hydroxyacyl-CoA dehydrogenase / enoyl-CoA hydratase / 3-hydroxybutyryl-CoA epimerase / enoyl-CoA isomerase: fadB.
15. (S)-Hydroxydecanoyl-CoA <=> 3-Oxodecanoyl-CoA. Reaction R04743.
16. 3-Oxodecanoyl-CoA <=> Octanoyl-CoA + Acetyl-CoA. Octanoyl-CoA + Acetyl-CoA <=> CoA + 3-Oxodecanoyl-CoA (R03778, EC 2.3.1.16). Catalysed by acetyl-CoA acyltransferase: fadA, fadI.
17. Octanoyl-CoA <=> trans-Oct-2-enoyl-CoA. Octanoyl-CoA + FAD <=> trans-Oct-2-enoyl-CoA + FADH2 (R03777, EC 1.3.8.7, 1.3.99.-). Catalysed by acyl-CoA dehydrogenase: ACM613_00120; acyl-CoA dehydrogenase: fadE.
18. trans-Oct-2-enoyl-CoA <=> (S)-3-Hydroxyoctanoyl-CoA. (S)-3-Hydroxyoctanoyl-CoA <=> trans-Oct-2-enoyl-CoA + H2O (R04746, EC 4.2.1.17). Catalysed by 3-hydroxyacyl-CoA dehydrogenase / enoyl-CoA hydratase / 3-hydroxybutyryl-CoA epimerase: fadJ; 3-hydroxyacyl-CoA dehydrogenase / enoyl-CoA hydratase / 3-hydroxybutyryl-CoA epimerase / enoyl-CoA isomerase: fadB.
19. (S)-3-Hydroxyoctanoyl-CoA <=> 3-Oxooctanoyl-CoA. (S)-3-Hydroxyoctanoyl-CoA + NAD+ <=> 3-Oxooctanoyl-CoA + NADH + H+ (R04745, EC 1.1.1.35). Catalysed by 3-hydroxyacyl-CoA dehydrogenase / enoyl-CoA hydratase / 3-hydroxybutyryl-CoA epimerase: fadJ; 3-hydroxyacyl-CoA dehydrogenase / enoyl-CoA hydratase / 3-hydroxybutyryl-CoA epimerase / enoyl-CoA isomerase: fadB.
20. 3-Oxooctanoyl-CoA <=> Hexanoyl-CoA + Acetyl-CoA. Hexanoyl-CoA + Acetyl-CoA <=> CoA + 3-Oxooctanoyl-CoA (R04747, EC 2.3.1.16). Catalysed by acetyl-CoA acyltransferase: fadA, fadI.
21. Hexanoyl-CoA <=> trans-Hex-2-enoyl-CoA. Hexanoyl-CoA + FAD <=> trans-Hex-2-enoyl-CoA + FADH2 (R04751, EC 1.3.8.7, 1.3.99.-). Catalysed by acyl-CoA dehydrogenase: ACM613_00120; acyl-CoA dehydrogenase: fadE.
22. trans-Hex-2-enoyl-CoA <=> (S)-Hydroxyhexanoyl-CoA. (S)-Hydroxyhexanoyl-CoA <=> trans-Hex-2-enoyl-CoA + H2O (R04749, EC 4.2.1.17). Catalysed by 3-hydroxyacyl-CoA dehydrogenase / enoyl-CoA hydratase / 3-hydroxybutyryl-CoA epimerase: fadJ; 3-hydroxyacyl-CoA dehydrogenase / enoyl-CoA hydratase / 3-hydroxybutyryl-CoA epimerase / enoyl-CoA isomerase: fadB.
23. (S)-Hydroxyhexanoyl-CoA <=> 3-Oxohexanoyl-CoA. (S)-Hydroxyhexanoyl-CoA + NAD+ <=> 3-Oxohexanoyl-CoA + NADH + H+ (R04748, EC 1.1.1.35). Catalysed by 3-hydroxyacyl-CoA dehydrogenase / enoyl-CoA hydratase / 3-hydroxybutyryl-CoA epimerase: fadJ; 3-hydroxyacyl-CoA dehydrogenase / enoyl-CoA hydratase / 3-hydroxybutyryl-CoA epimerase / enoyl-CoA isomerase: fadB.
24. 3-Oxohexanoyl-CoA <=> Butanoyl-CoA + Acetyl-CoA. Acetyl-CoA + Butanoyl-CoA <=> CoA + 3-Oxohexanoyl-CoA (R01177, EC 2.3.1.16, 2.3.1.9). Catalysed by acetyl-CoA C-acetyltransferase: ACM613_09230; acetyl-CoA acyltransferase: fadA, fadI.
25. Butanoyl-CoA <=> Crotonoyl-CoA. Butanoyl-CoA + FAD <=> FADH2 + Crotonoyl-CoA (R01175, EC 1.3.8.7, 1.3.99.-). Catalysed by acyl-CoA dehydrogenase: ACM613_00120; acyl-CoA dehydrogenase: fadE.
26. Crotonoyl-CoA <=> (S)-3-Hydroxybutanoyl-CoA. (S)-3-Hydroxybutanoyl-CoA <=> Crotonoyl-CoA + H2O (R03026, EC 4.2.1.17). Catalysed by 3-hydroxyacyl-CoA dehydrogenase / enoyl-CoA hydratase / 3-hydroxybutyryl-CoA epimerase: fadJ; 3-hydroxyacyl-CoA dehydrogenase / enoyl-CoA hydratase / 3-hydroxybutyryl-CoA epimerase / enoyl-CoA isomerase: fadB.
27. (S)-3-Hydroxybutanoyl-CoA <=> Acetoacetyl-CoA. (S)-3-Hydroxybutanoyl-CoA + NAD+ <=> Acetoacetyl-CoA + NADH + H+ (R01975, EC 1.1.1.35). Catalysed by 3-hydroxyacyl-CoA dehydrogenase / enoyl-CoA hydratase / 3-hydroxybutyryl-CoA epimerase: fadJ; 3-hydroxyacyl-CoA dehydrogenase / enoyl-CoA hydratase / 3-hydroxybutyryl-CoA epimerase / enoyl-CoA isomerase: fadB.
28. Acetoacetyl-CoA <=> Acetyl-CoA. 2 Acetyl-CoA <=> CoA + Acetoacetyl-CoA (R00238, EC 2.3.1.16, 2.3.1.9). Catalysed by acetyl-CoA C-acetyltransferase: ACM613_09230; acetyl-CoA acyltransferase: fadA, fadI.

Reaction sequence 3
1. beta-D-Glucose 6-phosphate <=> D-Glucono-1,5-lactone 6-phosphate. beta-D-Glucose 6-phosphate + NADP+ <=> D-Glucono-1,5-lactone 6-phosphate + NADPH + H+ (R02736, EC 1.1.1.363, 1.1.1.49). Catalysed by glucose-6-phosphate 1-dehydrogenase: zwf (ACM613_10605). Alternatively: beta-D-Glucose 6-phosphate + NAD+ <=> D-Glucono-1,5-lactone 6-phosphate + NADH + H+ (R10907, EC 1.1.1.363). Catalysed by glucose-6-phosphate 1-dehydrogenase: zwf.
2. D-Glucono-1,5-lactone 6-phosphate <=> 6-Phospho-D-gluconate. D-Glucono-1,5-lactone 6-phosphate + H2O <=> 6-Phospho-D-gluconate (R02035, EC 3.1.1.31). Catalysed by 6-phosphogluconolactonase: pgl (ACM613_10600).
3. 6-Phospho-D-gluconate <=> D-Ribulose 5-phosphate. 6-Phospho-D-gluconate + NADP+ <=> D-Ribulose 5-phosphate + CO2 + NADPH + H+ (R01528, EC 1.1.1.44). Catalysed by 6-phosphogluconate dehydrogenase: gnd (ACM613_02015). Alternatively: 6-Phospho-D-gluconate + NAD+ <=> D-Ribulose 5-phosphate + CO2 + NADH + H+ (R10221, EC 1.1.1.343). Catalysed by 6-phosphogluconate dehydrogenase: gnd.
4. D-Ribulose 5-phosphate <=> D-Xylulose 5-phosphate (R01529, EC 5.1.3.1). Catalysed by ribulose-phosphate 3-epimerase: rpe (ACM613_01565).
5. From the product of step 3: D-Ribulose 5-phosphate <=> D-Ribose 5-phosphate. D-Ribose 5-phosphate <=> D-Ribulose 5-phosphate (R01056, EC 5.3.1.6). Catalysed by ribose 5-phosphate isomerase A: rpiA (ACM613_05840).
6. D-Ribose 5-phosphate + D-Xylulose 5-phosphate <=> Sedoheptulose 7-phosphate + D-Glyceraldehyde 3-phosphate. Sedoheptulose 7-phosphate + D-Glyceraldehyde 3-phosphate <=> D-Ribose 5-phosphate + D-Xylulose 5-phosphate (R01641, EC 2.2.1.1). Catalysed by transketolase: tkt (ACM613_05575).
7. Sedoheptulose 7-phosphate + D-Glyceraldehyde 3-phosphate <=> D-Erythrose 4-phosphate + D-Fructose 6-phosphate (R08575, EC 2.2.1.2). Catalysed by transaldolase: tal (ACM613_05495).
8. D-Erythrose 4-phosphate + D-Xylulose 5-phosphate <=> D-Fructose 6-phosphate + D-Glyceraldehyde 3-phosphate. D-Fructose 6-phosphate + D-Glyceraldehyde 3-phosphate <=> D-Erythrose 4-phosphate + D-Xylulose 5-phosphate (R01067, EC 2.2.1.1). Catalysed by transketolase: tkt.
9. D-Fructose 6-phosphate <=> alpha-D-Glucose 6-phosphate. alpha-D-Glucose 6-phosphate <=> D-Fructose 6-phosphate (R13199, EC 5.3.1.9). Catalysed by glucose-6-phosphate isomerase: pgi (ACM613_05490).
10. alpha-D-Glucose 6-phosphate <=> beta-D-Glucose 6-phosphate (R02739, EC 5.3.1.9). Catalysed by glucose-6-phosphate isomerase: pgi.

Reaction sequence 4 (genes listed for only part of it)
1. 5-Phospho-alpha-D-ribose 1-diphosphate + L-Glutamine <=> 5-Phosphoribosylamine. 5-Phosphoribosylamine + Diphosphate + L-Glutamate <=> L-Glutamine + 5-Phospho-alpha-D-ribose 1-diphosphate + H2O (R01072, EC 2.4.2.14). Catalysed by amidophosphoribosyltransferase: purF (ACM613_11020).
2. 5-Phosphoribosylamine <=> 5'-Phosphoribosylglycinamide. Reaction R04144.
3. 5'-Phosphoribosylglycinamide <=> 5'-Phosphoribosyl-N-formylglycinamide. 10-Formyltetrahydrofolate + 5'-Phosphoribosylglycinamide <=> Tetrahydrofolate + 5'-Phosphoribosyl-N-formylglycinamide (R04325, EC 2.1.2.2). Catalysed by phosphoribosylglycinamide formyltransferase 1: purN (ACM613_09110).
4. 5'-Phosphoribosyl-N-formylglycinamide <=> 2-(Formamido)-N1-(5'-phosphoribosyl)acetamidine. ATP + 5'-Phosphoribosyl-N-formylglycinamide + L-Glutamine + H2O <=> ADP + Orthophosphate + 2-(Formamido)-N1-(5'-phosphoribosyl)acetamidine + L-Glutamate (R04463, EC 6.3.5.3). Catalysed by phosphoribosylformylglycinamidine synthase: purL (ACM613_11415).
5. 2-(Formamido)-N1-(5'-phosphoribosyl)acetamidine <=> Aminoimidazole ribotide. ATP + 2-(Formamido)-N1-(5'-phosphoribosyl)acetamidine <=> ADP + Orthophosphate + Aminoimidazole ribotide (R04208, EC 6.3.3.1). Catalysed by phosphoribosylformylglycinamidine cyclo-ligase: purM (ACM613_09105).
6. Aminoimidazole ribotide <=> 5-Carboxyamino-1-(5-phospho-D-ribosyl)imidazole. ATP + Aminoimidazole ribotide + HCO3- <=> ADP + Orthophosphate + 5-Carboxyamino-1-(5-phospho-D-ribosyl)imidazole (R07404, EC 6.3.4.18). Catalysed by 5-(carboxyamino)imidazole ribonucleotide synthase: ACM613_04650.
7. 5-Carboxyamino-1-(5-phospho-D-ribosyl)imidazole <=> 1-(5-Phospho-D-ribosyl)-5-amino-4-imidazolecarboxylate (R07405, EC 5.4.99.18). Catalysed by 5-(carboxyamino)imidazole ribonucleotide mutase: purE (ACM613_04645).
8. 1-(5-Phospho-D-ribosyl)-5-amino-4-imidazolecarboxylate <=> 1-(5'-Phosphoribosyl)-5-amino-4-(N-succinocarboxamide)-imidazole. ATP + 1-(5-Phospho-D-ribosyl)-5-amino-4-imidazolecarboxylate + L-Aspartate <=> ADP + Orthophosphate + 1-(5'-Phosphoribosyl)-5-amino-4-(N-succinocarboxamide)-imidazole (R04591, EC 6.3.2.6). Catalysed by phosphoribosylaminoimidazole-succinocarboxamide synthase: purC (ACM613_09040).
9. 1-(5'-Phosphoribosyl)-5-amino-4-(N-succinocarboxamide)-imidazole <=> 1-(5'-Phosphoribosyl)-5-amino-4-imidazolecarboxamide. 1-(5'-Phosphoribosyl)-5-amino-4-(N-succinocarboxamide)-imidazole <=> Fumarate + 1-(5'-Phosphoribosyl)-5-amino-4-imidazolecarboxamide (R04559, EC 4.3.2.2). Catalysed by adenylosuccinate lyase: purB (ACM613_10690).
10. 1-(5'-Phosphoribosyl)-5-amino-4-imidazolecarboxamide <=> 1-(5'-Phosphoribosyl)-5-formamido-4-imidazolecarboxamide. 10-Formyltetrahydrofolate + 1-(5'-Phosphoribosyl)-5-amino-4-imidazolecarboxamide <=> Tetrahydrofolate + 1-(5'-Phosphoribosyl)-5-formamido-4-imidazolecarboxamide (R04560, EC 2.1.2.3). Catalysed by phosphoribosylaminoimidazolecarboxamide formyltransferase / IMP cyclohydrolase: purH (ACM613_02305).
11. 1-(5'-Phosphoribosyl)-5-formamido-4-imidazolecarboxamide <=> IMP. IMP + H2O <=> 1-(5'-Phosphoribosyl)-5-formamido-4-imidazolecarboxamide (R01127, EC 3.5.4.10). Catalysed by phosphoribosylaminoimidazolecarboxamide formyltransferase / IMP cyclohydrolase: purH.

Reaction sequence 5 (genes listed for only part of it)
1. Pyruvate <=> (S)-2-Acetolactate. (S)-2-Acetolactate + CO2 <=> 2 Pyruvate (R00226, EC 2.2.1.6). Catalysed by acetolactate synthase I/III small subunit: ilvN (ACM613_01365).
2. (S)-2-Acetolactate <=> 3-Hydroxy-3-methyl-2-oxobutanoic acid (R05071, EC 1.1.1.86). Catalysed by ketol-acid reductoisomerase: ilvC (ACM613_02610).
3. 3-Hydroxy-3-methyl-2-oxobutanoic acid => (R)-2,3-Dihydroxy-3-methylbutanoate. (R)-2,3-Dihydroxy-3-methylbutanoate + NADP+ <=> 3-Hydroxy-3-methyl-2-oxobutanoic acid + NADPH + H+ (R04440, EC 1.1.1.86). Catalysed by ketol-acid reductoisomerase: ilvC.
  Alternative to steps 2-3: (S)-2-Acetolactate => (R)-2,3-Dihydroxy-3-methylbutanoate. (R)-2,3-Dihydroxy-3-methylbutanoate + NADP+ <=> (S)-2-Acetolactate + NADPH + H+ (R04439, EC 1.1.1.86). Catalysed by ketol-acid reductoisomerase: ilvC.
4. (R)-2,3-Dihydroxy-3-methylbutanoate <=> 3-Methyl-2-oxobutanoic acid. (R)-2,3-Dihydroxy-3-methylbutanoate <=> 3-Methyl-2-oxobutanoic acid + H2O (R04441, EC 4.2.1.9). Catalysed by dihydroxy-acid dehydratase: ilvD (ACM613_02590).
5. 3-Methyl-2-oxobutanoic acid <=> L-Valine. Reaction R01214.
6. New starting compound: 2-Oxobutanoate <=> (S)-2-Aceto-2-hydroxybutanoate. Pyruvate + 2-Oxobutanoate <=> (S)-2-Aceto-2-hydroxybutanoate + CO2 (R08648, EC 2.2.1.6). Catalysed by acetolactate synthase I/III small subunit: ilvN.
7. (S)-2-Aceto-2-hydroxybutanoate <=> (R)-3-Hydroxy-3-methyl-2-oxopentanoate (R05069, EC 1.1.1.86). Catalysed by ketol-acid reductoisomerase: ilvC.
8. (R)-3-Hydroxy-3-methyl-2-oxopentanoate => (R)-2,3-Dihydroxy-3-methylpentanoate. (R)-2,3-Dihydroxy-3-methylpentanoate + NADP+ <=> (R)-3-Hydroxy-3-methyl-2-oxopentanoate + NADPH + H+ (R05068, EC 1.1.1.86). Catalysed by ketol-acid reductoisomerase: ilvC.
9. (R)-2,3-Dihydroxy-3-methylpentanoate <=> (S)-3-Methyl-2-oxopentanoic acid. (R)-2,3-Dihydroxy-3-methylpentanoate <=> (S)-3-Methyl-2-oxopentanoic acid + H2O (R05070, EC 4.2.1.9). Catalysed by dihydroxy-acid dehydratase: ilvD.
10. (S)-3-Methyl-2-oxopentanoic acid <=> L-Isoleucine. Reaction R02199.

Reaction sequence 6 (genes listed for only part of it)
1. 5-Phospho-alpha-D-ribose 1-diphosphate <=> 1-(5-Phospho-D-ribosyl)-ATP. 1-(5-Phospho-D-ribosyl)-ATP + Diphosphate <=> ATP + 5-Phospho-alpha-D-ribose 1-diphosphate (R01071, EC 2.4.2.17). Catalysed by ATP phosphoribosyltransferase: hisG (ACM613_11225).
2. 1-(5-Phospho-D-ribosyl)-ATP <=> Phosphoribosyl-AMP. 1-(5-Phospho-D-ribosyl)-ATP + H2O <=> Phosphoribosyl-AMP + Diphosphate (R04035, EC 3.6.1.31). Catalysed by phosphoribosyl-AMP cyclohydrolase / phosphoribosyl-ATP pyrophosphohydrolase: hisIE (ACM613_07540).
3. Phosphoribosyl-AMP <=> 5-(5-Phospho-D-ribosylaminoformimino)-1-(5-phosphoribosyl)-imidazole-4-carboxamide. Phosphoribosyl-AMP + H2O <=> 5-(5-Phospho-D-ribosylaminoformimino)-1-(5-phosphoribosyl)-imidazole-4-carboxamide (R04037, EC 3.5.4.19). Catalysed by phosphoribosyl-AMP cyclohydrolase / phosphoribosyl-ATP pyrophosphohydrolase: hisIE.
4. 5-(5-Phospho-D-ribosylaminoformimino)-1-(5-phosphoribosyl)-imidazole-4-carboxamide <=> N-(5'-Phospho-D-1'-ribulosylformimino)-5-amino-1-(5''-phospho-D-ribosyl)-4-imidazolecarboxamide. Reaction R04640.
5. N-(5'-Phospho-D-1'-ribulosylformimino)-5-amino-1-(5''-phospho-D-ribosyl)-4-imidazolecarboxamide <=> D-erythro-1-(Imidazol-4-yl)glycerol 3-phosphate. N-(5'-Phospho-D-1'-ribulosylformimino)-5-amino-1-(5''-phospho-D-ribosyl)-4-imidazolecarboxamide + L-Glutamine <=> D-erythro-1-(Imidazol-4-yl)glycerol 3-phosphate + 1-(5'-Phosphoribosyl)-5-amino-4-imidazolecarboxamide + L-Glutamate (R04558, EC 4.3.2.10). Catalysed by imidazole glycerol-phosphate synthase subunit HisF: hisF (ACM613_07545); imidazole glycerol-phosphate synthase subunit HisH: hisH (ACM613_11245).
6. D-erythro-1-(Imidazol-4-yl)glycerol 3-phosphate <=> 3-(Imidazol-4-yl)-2-oxopropyl phosphate. D-erythro-1-(Imidazol-4-yl)glycerol 3-phosphate <=> 3-(Imidazol-4-yl)-2-oxopropyl phosphate + H2O (R03457, EC 4.2.1.19). Catalysed by imidazoleglycerol-phosphate dehydratase / histidinol-phosphatase: hisB (ACM613_11240).
7. 3-(Imidazol-4-yl)-2-oxopropyl phosphate <=> L-Histidinol phosphate. L-Histidinol phosphate + 2-Oxoglutarate <=> 3-(Imidazol-4-yl)-2-oxopropyl phosphate + L-Glutamate (R03243, EC 2.6.1.9). Catalysed by histidinol-phosphate aminotransferase: hisC (ACM613_11235).
8. L-Histidinol phosphate <=> L-Histidinol. L-Histidinol phosphate + H2O <=> L-Histidinol + Orthophosphate (R03013, EC 3.1.3.15). Catalysed by imidazoleglycerol-phosphate dehydratase / histidinol-phosphatase: hisB.
9. L-Histidinol <=> L-Histidinal. L-Histidinol + NAD+ <=> L-Histidinal + NADH + H+ (R03012, EC 1.1.1.23). Catalysed by histidinol dehydrogenase: hisD (ACM613_11230).
10. L-Histidinal <=> L-Histidine. L-Histidinal + H2O + NAD+ <=> L-Histidine + NADH + H+ (R01163, EC 1.1.1.23). Catalysed by histidinol dehydrogenase: hisD.

Reaction sequence 7 (genes listed for only part of it)
1. L-Glutamate <=> L-Glutamyl-tRNA(Glu). tRNA(Glu) + L-Glutamate + ATP <=> L-Glutamyl-tRNA(Glu) + Diphosphate + AMP (R05578, EC 6.1.1.17). Catalysed by glutamyl-tRNA synthetase: gltX (ACM613_09950).
2. L-Glutamyl-tRNA(Glu) <=> (S)-4-Amino-5-oxopentanoate. L-Glutamyl-tRNA(Glu) + NADPH + H+ <=> (S)-4-Amino-5-oxopentanoate + tRNA(Glu) + NADP+ (R04109, EC 1.2.1.70). Catalysed by glutamyl-tRNA reductase: hemA (ACM613_09505).
3. (S)-4-Amino-5-oxopentanoate <=> 5-Aminolevulinate. 5-Aminolevulinate <=> (S)-4-Amino-5-oxopentanoate (R02272, EC 5.4.3.8). Catalysed by glutamate-1-semialdehyde 2,1-aminomutase: hemL (ACM613_01640).
4. 5-Aminolevulinate <=> Porphobilinogen. 2 5-Aminolevulinate <=> Porphobilinogen + 2 H2O (R00036, EC 4.2.1.24). Catalysed by porphobilinogen synthase: hemB (ACM613_04615).
5. Porphobilinogen <=> Hydroxymethylbilane. 4 Porphobilinogen + H2O <=> Hydroxymethylbilane + 4 Ammonia (R00084, EC 2.5.1.61). Catalysed by hydroxymethylbilane synthase: hemC (ACM613_03620).
6. Hydroxymethylbilane <=> Uroporphyrinogen III. Reaction R03165.
7. Uroporphyrinogen III <=> Coproporphyrinogen III. Uroporphyrinogen III <=> Coproporphyrinogen III + 4 CO2 (R03197, EC 4.1.1.37). Catalysed by uroporphyrinogen decarboxylase: hemE (ACM613_04075).

Name of this pathway: Metabolic pathways - Opacimonas immobilis
KEGG pathway oim01100
Class: Pathway map
